One subsystem of AGORA2 Escherichia coli B799, a genome-scale metabolic model of Escherichia coli B799, version 2.01: 582 reactions and 112 genes.

1. Demand for ATP, Cytosolic
   ATP + H2O => ADP + H+ + phosphate  (cytosol)

2. DNA replication
   => DNA replication  (cytosol)
   Genes: (WP_000072071.1 or ESTG_RS12995) and unknown gene and (WP_000918827.1 or ESTG_RS16150 or ESTG_RS13325) and ESTG_RS06500 and ESTG_RS02160 and ESTG_RS03775 and ESTG_RS12400 and (ESTG_RS21435 or WP_001281242.1) and ESTG_RS16360 and (ESTG_RS20635 or ESTG_RS11140) and unknown gene and ESTG_RS10175 and unknown gene and ESTG_RS11770 and ESTG_RS07545 and unknown gene and ESTG_RS12985 and (WP_000059111.1 or ESTG_RS12980) and unknown gene and ESTG_RS20360 and ESTG_RS16320 and unknown genes

3. Protein biosynthesis
   => Protein biosynthesis  (cytosol)
   Genes: ESTG_RS15555 and ESTG_RS11520 and ESTG_RS07595 and ESTG_RS10165 and (ESTG_RS15125 or WP_000004454.1) and ESTG_RS14955 and ESTG_RS24175 and ESTG_RS15025 and ESTG_RS14715 and ESTG_RS14990 and ESTG_RS03850 and ESTG_RS23470 and ESTG_RS14960 and ESTG_RS15045 and ESTG_RS19190 and ESTG_RS14970 and ESTG_RS19625 and ESTG_RS15075 and ESTG_RS15560 and ESTG_RS15015 and ESTG_RS15010 and ESTG_RS24190 and unknown gene and ESTG_RS05540 and ESTG_RS15090 and ESTG_RS08970 and ESTG_RS05240 and ESTG_RS20405 and ESTG_RS05535 and ESTG_RS14965 and ESTG_RS14925 and ESTG_RS19175 and ESTG_RS15030 and ESTG_RS03755 and ESTG_RS13840 and (ESTG_RS03010 or ESTG_RS15065) and ESTG_RS14980 and ESTG_RS14975 and ESTG_RS15035 and ESTG_RS15040 and ESTG_RS13425 and ESTG_RS24170 and ESTG_RS16155 and ESTG_RS18580 and ESTG_RS21980 and ESTG_RS13835 and ESTG_RS01915 and ESTG_RS15360 and unknown gene and ESTG_RS15055 and ESTG_RS24185 and (ESTG_RS11765 or ESTG_RS03005) and ESTG_RS14930 and unknown gene and ESTG_RS11525 and ESTG_RS24575 and ESTG_RS15050 and ESTG_RS15080 and ESTG_RS15000 and ESTG_RS12975 and ESTG_RS15365 and ESTG_RS24180 and ESTG_RS08785 and ESTG_RS15070 and ESTG_RS14985 and (ESTG_RS17620 or ESTG_RS10810) and ESTG_RS15020 and ESTG_RS23415 and ESTG_RS15655 and ESTG_RS15005 and unknown gene and ESTG_RS04535 and ESTG_RS04545 and ESTG_RS11530 and ESTG_RS14995 and ESTG_RS05550 and ESTG_RS13420

4. RNA transcription
   => RNA transcription  (cytosol)
   Genes: ESTG_RS21005 and ESTG_RS16200 and unknown gene and ESTG_RS19360 and (WP_000239730.1 or ESTG_RS12970) and (ESTG_RS16145 or WP_000437371.1) and ESTG_RS19185 and unknown genes and ESTG_RS11515 and ESTG_RS15085 and (ESTG_RS15635 or WP_001031057.1) and ESTG_RS11510

Boundary reactions, cytosol, leaves the system: 4-Hydroxy-benzyl alcohol; 5-deoxyribose; 5-Methylthio-D-ribose; S-Adenosyl-4-methylthio-2-oxobutanoate; glycolaldehyde; Hydroquinone; Sodium; Biotin; 5-Deoxyadenosine; glycine betaine; KDO(2)-lipid IV(A) with laurate; [ThiS protein].

Boundary reactions, cytosol, both ways: 4,5-dihydroxy-2,3-pentanedione; Produced biomass; 5,6-Dimethylbenzimidazole; Sulfur; Thiocarboxy-[ThiS protein].

Boundary reactions, extracellular space, both ways: 1,5-Diaminopentane; 1-hydroxy S-ibuprofen; 1-hydroxy S-ibuprofen-glucuronide; 1-OH-midazolam-glucuronide; 1-OH-midazolam; 2-Dehydro-3-deoxy-D-gluconate; 2-Demethylmenaquinone 8; 2-hydroxy-atorvastatin-acid / ortho-hydroxy-atorvastatin acid; 2-hydroxy-atorvastatin-acyl-glucuronide; 2-hydroxy-atorvastatin-lactone / ortho-hydroxy-atorvastatin lactone; 2-hydroxy-atorvastatin-lactone-glucuronide; 2-hydroxy-S-ibuprofen; 2-hydroxy S-ibuprofen-glucuronide; 2-Oxobutanoate; 2-Hydroxycarbamazepine; 2-Hydroxy Carbamazepine Glucuronide; 2-Hydroxymetronidazole; 2-Hydroxymetronidazole Glucuronide; (3,4-dihydroxyphenyl)acetate; 3-hydroxy S-ibuprofen; 3-hydroxy S-ibuprofen-glucuronide; 3-Hydroxyphenylacetate; 3-methoxy-acetaminophen; 3-Hydroxycarbamazepine; 3-Hydroxy Carbamazepine Glucuronide; 3-Hydroxydesloratadine; 3-Hydroxydesloratadine Glucuronide; 3-Hydroxy N-Desethylamiodarone (3-Hydroxy_MDEA) (M8); 3-Hydroxy N-Desethylamiodarone Glucuronide (3-Hydroxy_MDEA_Glc) (M15); 3-Hydroxymorphinan; 3-Hydroxymorphinan O-Glucuronide; 4-Aminobutanoate; 4-Aminobenzoate; 4-Dehydroxytempol; 4-Dehydroxytempol 1-O-Glucuronide; 4-OH-midazolam-glucuronide; (4-hydroxyphenyl)acetaldehyde; 4-Hydroxydiclofenac; 4-Hydroxydiclofenac Glucuronide; 4-Hydroxybenzyl Ketoprofen; 4-Hydroxybenzyl Ketoprofen Glucuronide; 4-Hydroxy Levamisole (M1); 4-Hydroxy Levamisole Glucuronide; 4-Hydroxymethamphetamine; 4-Hydroxymethamphetamine Glucuronide; 4-Hydroxypropanolol; 4-Hydroxypropranolol Glucuronide; 4-Hydroxytriazolam; 4-Hydroxy Triazolam Glucuronide; 4-Hydroxyvoriconazole; 4-Hydroxyvoriconazole Glucuronide; 4-OH-midazolam; 5-Aminosalicylic Acid (Mesalamine); 5-Fluorouracil; 5-Methyltetrahydrofolate; 5-Hydroxy-Sulfapyridine; 5-Hydroxy-Sulfapyridine-O-Glucuronide; 5-hydroxy-fluvastatin; 5-hydroxy-fluvastatin-glucuronide; 6-beta-OH-gliclazide; 6-beta-OH-gliclazide-glucuronide; 6-hydroxy-fluvastatin; 6-hydroxy-fluvastatin-glucuronide; 7-Aminoclonazepam; 7-beta-OH-gliclazide; 7-beta-OH-gliclazide-glucuronide; 7-Dehydrochenodeoxycholate; 3alpha,12alpha-Dihydroxy-7-oxo-5beta-cholanate; 7-hydroxy-Efavirenz; 7-hydroxy-Efavirenz Glucuronide; 8,14-Dihydroxyefavirenz; 8,14-Dihydroxyefavirenz Glucuronide; 8-hydroxy-Efavirenz; 8-hydroxy-Efavirenz Glucuronide; chenodeoxycholate; L-cysteate(1-); N-Hydroxylated Phenacetin; N-Hydroxylated Phenacetin Glucuronide; R-6-Hydroxywarfarin; R-6-Hydroxywarfarin Glucuronate; R-7-Hydroxywarfarin; R-7-Hydroxy Warfarin Glucuronate; R-8-Hydroxywarfarin; R-8-Hydroxywarfarin Glucuronate; S-4-Hydroxywarfarin; S-4-Hydroxywarfarin Glucuronate; S-6-Hydroxywarfarin; S-6-Hydroxywarfarin Glucuronate; Acetate; N-Acetyl-5-Aminosalicylic Acid; Acetyl 4-Aminobenzoylglycine; Acetyl 4-Aminobenzoylglycine Glucuronide; Acetaldehyde; N-acetyl-D-glucosamine; N-Acetylisoniazid; acetaminophen/ paracetamol; Acetaminophen Glucuronide; Acetaminophen glucuronide; Adenosine; Adenosylcobalamin; 2-Oxoglutarate; D-alanine; L-alanine; L-alanyl-L-aspartate; L-alanyl-L-glutamine; L-alanyl-L-glutamate; L-alanylglycine; L-alanyl-L-histidine; L-alanyl-L-leucine; L-alanyl-L-threonine; Allantoin; 4-Hydroxyalprazolam; 4-Hydroxyalprazolam Glucuronide; Alpha-Hydroxyalprazolam; Alpha-Hydroxyalprazolam Glucuronide; Desmethylalfentanil (AM14); Desmethylalfentanil Glucuronide (AM14 Glucuronide); AM1c (cyclosporine); AM1c-glucuronide (cyclosporine); N-(4-Hydroxyphenyl)Propanamide (AM5); N-(4-Hydroxyphenyl)Propanamide Glucuronide (AM5 Glucuronide); Desmethylnoralfentanil (AM6); Desmethylnoralfentanil Glucuronide (AM6 Glucuronide); Amiodarone; Carboxylamiodarone (M12); Carboxylamiodarone Glucuronide (M19); Amiodarone Glucuronide (M16); 4-Aminobenzoylglycine; 4-Aminobenzoylglycine Glucuronide; Oxidation Product Of M3 M6; Amantadine M6 Glucuronide; 7-Amino Nitrozepam; L-arabinose; Arbutin; L-arginine; L-asparagine; arsenite; arsenate; L-aspartate; atorvastatin-acid; atorvastatin-acyl-glucuronide / G2; atorvastatin-ether-glucuronide -G1; atorvastatin-lactone; atorvastatin-lactone-ether-glucuronide / G3; (Bis-(P-Hydroxyphenyl)-Pyridyl-2-Methane; Bis-(P-Hydroxy-Phenyl)-Pyridyl-2-Methane Glucuronide; BILR 355; BILR M10; BILR M12; BILR M14.

Boundary reactions, extracellular space, both ways: BILR M15; BILR M16; BILR M7; Bosentan; Bosentan Glucuronide; Biotin; butanesulfonate; benzoate; Benzoic Acid Glucuronide; Benzamide; calcium(2+); S-carboxy ibuprofen; S-carboxy ibuprofen glucuronide; Cob(I)alamin; Cob(II)alamin; Carbamazepine; Carbamazepine Glucuronide; Cadmium; CD6168; CD6168 Glucuronide; cellobiose; L-cysteinylglycine; Chloramphenicol; Chloramphenicol 3-Glucuronide; Choline; Cholate; Citrate; Chloride; Celecoxib; Carboxycelecoxib; Carboxycelecoxib Glucuronide; Celecoxib Glucuronide; Clopidogrel Carboxylic Acid; Clopidogrel Acyl-Beta-D-Glucuronide; Carbon dioxide; Co2+; L-Carnitine; cerivastatin-M1; cerivastatin-M23; cytosine; crotonobetaine; Cu2+; cerivastatin-M1-glucuronide; cerivastatin-M23-glucuronide; Cyanate; Cytidine; Clonazepam; Deaminated Amiodarone (M5); Deaminated Amiodarone Glucuronide (M14); 2-deoxyadenosine; Diclofenac; Diclofenac Acyl Glucuronide; deoxycholic acid; Deoxycytidine; Di-N-Desethylamiodarone (DDEA); Di-N-Desethylamiodarone Glucuronide Conjugate (DDEA_Glc); Desmethylastemizole; Desmethylastemozole Glucuronide; Gemcitabine; 2,2-Difluorodeoxyuridine; glycochenodeoxycholate; Deoxyguanosine; 5,6-Dihydro-5-fluorouracil; 2,3-dihydroxicinnamic acid; 3-(2,3-Dihydroxyphenyl)propanoate; Digoxin; Digoxin 16-Glucuronide; Deoxyinosine; Deleobuvir; Deleobuvir Glucuronide; Dimethylamine; Dimethyl sulfide; Dimethyl sulfoxide; 5-O-Desmethyl Donepezil; 6-O-Desmethyldonepezil; Donepezil Metabolite M11; Donepezil Metabolite M12; Donepezil Metabolite M13; Donepezil Metabolite M14; Donepezil Metabolite M9; Etravarine Dihydroxylated (M4, M5, M6); Etravarine Dihydroxylated Glucuronide; Dihydroxyvoriconazole; Dihydroxyvoriconazole Glucuronide; 2-deoxy-D-ribose; Deoxyuridine; Dextrorphan; Dextrorphan O-Glucuronide; Efavirenz; Efavirenz Glucuronide; Eltrombopag; Eltrombopag Glucuronide (M2); Eltrombopag M3 (Glucuronide Conjugate); Eltrombopag M4 (Glucuronide Conjugate); Estradiol c; 17beta-estradiol 3-glucosiduronic acid; Estriol c; 16-Glucuronide-estriol; Estrone cytosol; estrone 3-glucosiduronic acid; Ethanolamine; ethanesulfonate; Ethanol; Ezetimibe; Ezetimibe Glucuronide; formaldehyde; 5-Fluorocytosine; Fe2+; Fe3+; Ferrichrome; Folate; Formate; D-Fructose; D-Fructuronate; L-Fucose 1-phosphate; Fumarate; fluvastatin; fluvstatin-glucuronide; des-isopropyl-dihydro-fluvastatin-tetranor; des-isopropyl-dihydro-fluvastatin-tetranor-glucuronide; D-Glucose 6-phosphate; D-Galactose; D-Galactarate; D-Galactonate; galactitol; D-Galacturonate; D-Glucosamine; gamma-butyrobetaine; glycocholate; glucuronide-conjugate of 3-methoxy-acetaminophen; D-glucose; D-gluconate; D-glucarate(2-); D-glucuronate; L-glutamine; Galantamine; Galantamine Glucuronide; L-glutamate; Glycine; Glycyl-L-asparagine; Glycyl-L-aspartate; glycine betaine; Glycerol; Glycerol 3-phosphate; glycolate; Gly-Cys; Glycyl-L-glutamine; Glycyl-L-glutamate; Glycylleucine; Glycyl-L-methionine.

Boundary reactions, extracellular space, both ways: Glycylphenylalanine; Glycylproline; Glycyl-L-tyrosine; Gemfibrozil; Gemfibrozil 1-O-Beta-Glucuronide; Gemfibrozil M1 (4-Ring Hydroxylated Metabolite); Gemfibrozil M2 (Benzyl Alcohol Metabolite); Gemfibrozil M3 (Benzoic Acid Metabolite); M3 Glucuronide; M2 Glucuronide; M1 Glucuronide; Guanosine; glucuronide-thiomethyl-acetaminophen conjugate; proton; Hydrogen; Water; Hexadecanoate (n-C16:0); hexanesulfonate; Hg2+; L-histidine; Hesperetin; Hesperetin 3,7-Diglucuronide; Hesperetin 3-O-Glucuronide (Aglycone Of Hesperidin); Hesperetin 3-O-Sulfate; Hesperetin 3-O-Glucuronide 7-Sulfate; Hesperetin 7-O-Glucuronide (Aglycone Of Hesperidin); Hesperetin 7-O-Sulfate; Hesperetin 7-O-Glucuronide 3-Sulfate; Hypoxanthine; ibuprofen-S; ibuprofen acyl glucuronide; L-Idonate; L-isoleucine; Indomethacin; Indomethacin Glucuronide; indole-3-acetate; Indole; Inosine; Indinavir; Indanyl Glucuronide M1; Isethionic acid; Isoniazid; Isosorbide 5-Mononitrate; Isosorbide 5-Mononitrate 2-Beta-D-Glucuronide; potassium; Ketoprofen (2-(3-Benzoylphenyl)Propionic Acid); Ketoprofen Glucuronide; D-lactate; L-lactate; Lactulose; Lactose; L-leucine; Losartan-E3174/ losartan-M6; Losartan; Losartan-N1-glucuronide; Losartan-M4 (glucuronide derivative); Losartan-N2-glucuronide / Losartan-M7; L-lysine; L-malate; Maltose; Maltohexaose; maltotriose; D-Mannose; D-Mannose 6-phosphate; mannotriose (beta-1,4); Midazolam; Midazolam Glucuronide; Midazolam-Glucuronide; Melibiose; methanol; D-Methionine; L-methionine; L-methionyl-L-alanine; L-methionine-R-sulfoxide; L-Methionine Sulfoxide; magnesium; Misonidazole; Misonidazole Glucuronide; Mn2+; D-Mannitol; 3-(n-Morpholino)Propanesulfonic Acid; Menaquinone 7; Menaquinone 8; Morphine; Morphine 3-Glucuronide; Morphine 6-Glucuronide; methanesulfonate; Metronidazole; Metronidazole Beta-D-Glucuronide; Sodium; Nicotinate; Nicotinamide; Nitrosochloramphenicol; Ammonium; NMN; Nitrite; Nitrate; Nisoldipine (M5); Nisoldipine (M5) Glucuronide; Norverapamil; Norverapamil Glucuronide; Nitrazepam, Benzalin, Neozepam; O2; octadecanoate (n-C18:0); O-Desmethylepigalantamine; O-Desmethylepigalantamine Glucuronide; O-Desmethylgalantamine; O-Desmethylgalantamine Glucuronide; Etravarine Monohydroxylated (M1, M2, M3); Etravarine Monohydroxylated Glucuronide (M7); P-Hydroxyphenobarbital; Phenobarbital O-Glucuronide; Ornithine; oxalate(2-); phenylacetate; Lead; p-Cresol; L-phenylalanine; Protoheme; p-hydroxyphenylpropionic acid; 3-(3-Hydroxyphenyl)Propionate Glucuronide; Phenacetin Glucuronide; hydrogenphosphate; Pimelate; (R)-Pantothenate; Propionate; Diphosphate; Phenylpropanoate; L-proline; Probenecid; Probenecid Acyl Beta-D-Glucuronide; Prontosil; Prontosil Glucuronide; Propranolol; Propranolol Glucuronide; Paroxetine Mi; Paroxetine Mii; Paroxetine Mii Glucuronide; Paroxetine Mi Glucuronide; Putrescine; pitavastatin; pitavastatin-glucuronide; pravastatin; pravastatin glucuronide; Pyridoxamine; Pyridoxal; Pyridoxine; R406; Lactam N-Glucuronide Of R406; R529.

Boundary reactions, extracellular space, both ways: Glucuronide R529; R788 (Fostamatinib); Regorafenib; regorafenib-N-ß-glucuronide; Repaglinide; Repaglinide Acyl-Beta-D-Glucuronide; D-ribose; Riboflavin; L-Rhamnose; SKF 104557 (N-Despropyl Ropinirole); SKF 104557 Carbamyl Glucuronide; SKF 96990; SKF 96990 Glucuronide; Hydroxy Ropinirole; SKF 89124 Glucuronide; rosuvastatin; rosuvastatin-glucuronide; Salicin; Sb-611855 (Intermediate Of M3); Sb_Y (Intermediate Of M4); D-glucitol; SCH 488128; SCH 57871; SCH 57871 Glucuronide; selenate; selenite; D-serine; L-serine; Nw 1689 (N-Dealkylated Safinamide); Nw 1689 Acyl Glucuronide; Sulfathiazole; Sulfathiazole Glucuronide; Siroheme; simvastatin-acyl-glucuronide; 2-Sulfamoylacetylphenol; 2-Sulfamoylacetylphenol Glucuronide; simvastatin dihydroxy acid form; SN-38; SN38 glucuronide; sulfate; Spermidine; Sulfinpyrazone; Sulfinpyrazone Glucuronide; Sulfinpyrazone Sulfone; Sulfinpyrazone Sulfone Glucuronide; Sitagliptin; Sitagliptin M3 (Ether Glucuronide Conjugate Of A Hydroxylated Derivative); Sitagliptin M4 (N-Carbomyl Glucuronide Conjugate); Stachyose; Succinate; Sucrose; sulfoacetate; D-Tagaturonate; N-(2-Methyl-3-Chlorophenyl)-Anthranilic Acid; Taurine; taurocholate; taurochenodeoxycholate; Taurodeoxycholic acid; Troglitazone; Troglitazone Glucuronide; 5,6,7,8-Tetrahydrofolate; Thiamin; L-threonine; thiomethyl-sulphoxide-conjugate-acetaminophen; Thymidine; Tolfenamic Acid; Tolfenamic Acid 1A; Tolfenamic Acid 1B; Tolfenamic Acid 1X; Tolfenamic Acid 2; Tolfenamic Acid 2A; Tolfenamic Acid 3; Tolfenamic Acid 4; N-(2-Hydroxymethyl-3-Chlorophenyl)-Anthranilic Acid; N-(2-Hydroxymethyl-3-Chloro-4-Hydroxyphenyl)-Anthranilic Acid; N-(2-Formyl-3-Chlorophenyl) Anthranilic Acid; N-(2-Methyl-3- Chloro-4-Hydroxyphenyl)-Anthranilic Acid; Tolfenamic Acid M4A; N-(2-Methyl-3-Chloro-5-Hydroxyphenyl)-Anthranilic Acid; Tolfenamic Acid M5A; Tolfenamic Acid M5B; N-(2-Carboxy-3-Chlorophenyl)-Anthranilic Acid; N-(2-Methyl-3-Chloro-4-Metoxyphenyl)-Anthranilic Acid; Telmisartan; Telmisartan Glucuronide; trimethylamine; thiomethyl-conjugate-acetaminophen; Trimethylamine N-oxide; Tolcapone; Tolcapone N-Acetyl Amino Metabolite; Tolcapone N-Acetyl Amino Glucuronide; Tolcapone Amine Derivative; Tolcapone Amine Glucuronide; Tolcapone 3-Beta-D-Glucuronide; Tempol 1-O-Glucuronide And 4-O-Glucoside; Tempol 4-O-Glucoside; Tempol 4-O-Glucuronide; Tempol Hydroxylamine; Trehalose; L-tryptophan; thiomethyl-sulphoxide-acetaminophen-glucuronide; thiosulfate(2-); tetradecanoate (n-C14:0); L-tyrosine; uracil; Uridine; L-valine; Xanthine; xanthosine; aldehydo-D-xylose; Zinc.

Subsystem: Exchange/demand reaction